ZS_bin_21_pep (JianfengLiu1/Biohydrogen_GEMs_iMeta): Fatty acid activation
Organism: an organism or community that the file does not name
3 reactions and 2 genes.
The model file names no subsystems; reactions are grouped by the subsystem or pathway that their identifiers have in BiGG, VMH, KEGG or MetaCyc, so a group may be only a fragment of its pathway.

reaction | equation | compartment | EC | gene rule | PMID
FACOAL160: Fatty acid  CoA ligase  hexadecanoate | ATP + Coenzyme A + Hexadecanoate (n-C16:0) -> AMP + Palmitoyl-CoA (n-C16:0CoA) + Diphosphate | cytosol | 6.2.1.3 | ZS_bin_21_GM000301 or ZS_bin_21_GM001067 | -
FACOAL161: Fatty acid  CoA ligase  hexadecenoate | ATP + Coenzyme A + Hexadecenoate (n-C16:1) -> AMP + Hexadecenoyl-CoA (n-C16:1CoA) + Diphosphate | cytosol | - | ZS_bin_21_GM000301 or ZS_bin_21_GM001067 | -
FACOAL181: Fatty acid  CoA ligase  octadecenoate | ATP + Coenzyme A + Octadecenoate (n-C18:1) -> AMP + Octadecenoyl-CoA (n-C18:1CoA) + Diphosphate | cytosol | - | ZS_bin_21_GM000301 or ZS_bin_21_GM001067 | -